Galactose metabolism in Escherichia coli KTE26
Subsystem of AGORA2 Escherichia coli KTE26, a genome-scale metabolic model of Escherichia coli KTE26, version 2.01. It holds 15 reactions and 21 genes.

reaction | equation | compartment | EC | gene rule | PMID
galactose-6-phosphate isomerase | 6-Phospho-D-galactose <-> D-Tagatose 6-phosphate | cytosol | 5.3.1.26 | WEK_RS22545 or WP_000151722.1 | -
Galactitol-1-phosphate dehydrogenase | Galactitol 1-phosphate + NAD+ <-> H+ + NADH + D-Tagatose 6-phosphate | cytosol | 1.1.1.251 | (WEK_RS11495 or WP_000844212.1) or (WP_000844212.1 or WEK_RS11495) | -
galactonate dehydratase | D-Galactonate -> 2-Dehydro-3-deoxy-D-galactonate + H2O | cytosol | 4.2.1.6 | WEK_RS02960 or WEK_RS02960 | -
2-dehydro-3-deoxygalactonokinase | 2-Dehydro-3-deoxy-D-galactonate + ATP -> 2-Dehydro-3-deoxy-D-galactonate 6-phosphate + ADP + H+ | cytosol | 2.7.1.58 | WEK_RS02950 | -
2-dehydro-3-deoxy-6-phosphogalactonate aldolase | 2-Dehydro-3-deoxy-D-galactonate 6-phosphate <-> Glyceraldehyde 3-phosphate + Pyruvate | cytosol | 4.1.2.21 | WEK_RS02955 or WEK_RS06235 | -
Tagatose-bisphosphate aldolase | D-Tagatose 1,6-biphosphate <-> Dihydroxyacetone phosphate + Glyceraldehyde 3-phosphate | cytosol | 4.1.2.40 | WEK_RS05850 | -
galactitol-1-phosphate:NAD+ oxidoreductase | Galactitol 1-phosphate + NAD+ <-> L-Tagatose 6-phosphate + NADH | cytosol | - | WP_000844212.1 or WEK_RS11495 | -
3-Ketolactose galactohydrolase | 3-Ketolactose + H2O <-> 3-Keto-beta-D-galactose + beta D-glucose | cytosol | - | WEK_RS20955 or WP_000177868.1 | -
b-galactosidase | H2O + Lactose -> D-Galactose + D-glucose | cytosol | 3.2.1.23 | (WEK_RS20955 or WP_000177868.1) or (WEK_RS20955 or WP_000177868.1) | -
Galactokinase | ATP + D-Galactose -> ADP + D-galactopyranose 1-phosphate + H+ | cytosol | 2.7.1.6 | WP_000053399.1 or WEK_RS18830 | -
Galactose-1-Phosphate Uridylyltransferase | D-galactopyranose 1-phosphate + H+ + UTP <-> Diphosphate + UDP-D-galactose(2-) | cytosol | 2.7.7.10, 2.7.7.64 | WP_000191517.1 or WEK_RS18825 | -
UDPglucose 4-Epimerase | UDPglucose <-> UDP-D-galactose(2-) | cytosol | 5.1.3.2 | WEK_RS18820 or WP_001265443.1 | -
UDPglucose-Hexose-1-Phosphate Uridylyltransferase | D-galactopyranose 1-phosphate + UDPglucose <-> D-Glucose 1-phosphate + UDP-D-galactose(2-) | cytosol | 2.7.7.12 | - | -
UTP-Glucose-1-Phosphate Uridylyltransferase | D-Glucose 1-phosphate + H+ + UTP <-> Diphosphate + UDPglucose | cytosol | 2.7.7.9 | WP_000718995.1 or WEK_RS11720 or WEK_RS15735 | -
1,4-Lactone hydroxyacylhydrolase | 1,4-Lactone + H2O <-> 4-Hydroxyacid + H+ | cytosol | - | WP_000635534.1 | -